AGORA2 Shigella dysenteriae 225 75: Pyrimidine synthesis
Organism: Shigella dysenteriae 225 75
23 reactions and 17 genes.

1. Carbamoyl-Phosphate Synthase (Glutamine-Hydrolysing), EC 6.3.5.5
   2 ATP + L-glutamine + Water + Bicarbonate → 2 ADP + Carbamoyl phosphate + L-glutamate + 2 proton + hydrogenphosphate  (cytosol)
   Genes: 766143.3.210_4.peg or 766143.3.211_1.peg
   Rhea 18636; KEGG R00575; MetaNetX MNXR96485

2. aspartate carbamoyltransferase, EC 2.1.3.2
   L-aspartate + Carbamoyl phosphate → N-Carbamoyl-L-aspartate + proton + hydrogenphosphate  (cytosol)
   Genes: 766143.3.4852_5.peg
   Rhea 20016; KEGG R01397; MetaNetX MNXR96080

3. Dihydroorotase, EC 3.5.2.3
   (S)-dihydroorotate + Water ⇌ N-Carbamoyl-L-aspartate + proton  (cytosol)
   Genes: 766143.3.2350_6.peg
   Rhea 24299; KEGG R01993; MetaNetX MNXR97428

4. CTP Synthase (Glutamine), EC 6.3.4.2
   ATP + L-glutamine + Water + UTP → ADP + CTP + L-glutamate + 2 proton + hydrogenphosphate  (cytosol)
   Genes: 766143.3.3424_19.peg
   Rhea 26429; KEGG R00573; MetaNetX MNXR96945

5. dihydoorotic acid dehydrogenase (quinone8), EC 1.3.5.2
   (S)-dihydroorotate + Ubiquinone-8 → Orotate + Ubiquinol-8  (cytosol)
   Genes: 766143.3.2700_7.peg
   MetaNetX MNXR68704

6. Orotidine-5-phosphate pyrophosphate phosphoribosyltransferase, EC 2.4.2.10
   Orotate + 5-Phospho-alpha-D-ribose 1-diphosphate → Orotidine 5-phosphate + Diphosphate  (cytosol)
   Genes: 766143.3.4663_13.peg
   MetaNetX MNXR69599

7. Orotidine-5-Phosphate Decarboxylase, EC 4.1.1.23
   proton + Orotidine 5-phosphate → Carbon dioxide + UMP  (cytosol)
   Genes: 766143.3.1725_14.peg
   Rhea 11599; KEGG R00965; MetaNetX MNXR102190

8. dihydroorotic acid (menaquinone-8), EC 1.3.5.2
   (S)-dihydroorotate + Menaquinone 8 → Menaquinol 8 + Orotate  (cytosol)
   Genes: 766143.3.2700_7.peg
   MetaNetX MNXR26702

9. Uridine Kinase (ATP:Uridine), EC 2.7.1.213, 2.7.1.48
   ATP + Uridine → ADP + proton + UMP  (cytosol)
   Genes: BD80_RS11870
   KEGG R00964; MetaNetX MNXR105162

10. cytidine kinase (dCTP:Cytidine), EC 2.7.1.48
   Cytidine + dCTP → CMP + dCDP + proton  (cytosol)
   Genes: BD80_RS11870
   MetaNetX MNXR73903

11. cytidine kinase (dUTP:Cytidine), EC 2.7.1.48
   Cytidine + dUTP → CMP + dUDP + proton  (cytosol)
   Genes: BD80_RS11870
   MetaNetX MNXR73904

12. cytidine kinase (dATP:Cytidine), EC 2.7.1.48
   Cytidine + dATP → CMP + dADP + proton  (cytosol)
   Genes: BD80_RS11870
   MetaNetX MNXR59265

13. cytidine kinase (dGTP:Cytidine), EC 2.7.1.48
   Cytidine + dGTP → CMP + dGDP + proton  (cytosol)
   Genes: BD80_RS11870
   MetaNetX MNXR73843

14. cytidine kinase (dTTP:Cytidine), EC 2.7.1.48
   Cytidine + dTTP → CMP + dTDP + proton  (cytosol)
   Genes: BD80_RS11870
   MetaNetX MNXR73844

15. uridine kinase (GTP:Uridine), EC 2.7.1.48
   GTP + Uridine → GDP + proton + UMP  (cytosol)
   Genes: BD80_RS11870
   KEGG R00968; MetaNetX MNXR105163

16. uridine kinase (ITP:Uridine), EC 2.7.1.48
   ITP(3-) + Uridine → proton + IDP(3-) + UMP  (cytosol)
   Genes: BD80_RS11870
   KEGG R00970; MetaNetX MNXR105164

17. uridine kinase (UTP:Uridine), EC 2.7.1.48
   Uridine + UTP → proton + UDP + UMP  (cytosol)
   Genes: BD80_RS11870
   MetaNetX MNXR73712

18. uridine kinase (dCTP:Uridine), EC 2.7.1.48
   dCTP + Uridine → dCDP + proton + UMP  (cytosol)
   Genes: BD80_RS11870
   MetaNetX MNXR73895

19. uridine kinase (dUTP:Uridine), EC 2.7.1.48
   dUTP + Uridine → dUDP + proton + UMP  (cytosol)
   Genes: BD80_RS11870
   MetaNetX MNXR73896

20. uridine kinase (dATP:Uridine), EC 2.7.1.48
   dATP + Uridine → dADP + proton + UMP  (cytosol)
   Genes: BD80_RS11870
   MetaNetX MNXR59266

21. uridine kinase (dGTP:Uridine), EC 2.7.1.48
   dGTP + Uridine → dGDP + proton + UMP  (cytosol)
   Genes: BD80_RS11870
   MetaNetX MNXR73814

22. uridine kinase (dTTP:Uridine), EC 2.7.1.48
   dTTP + Uridine → dTDP + proton + UMP  (cytosol)
   Genes: BD80_RS11870
   MetaNetX MNXR73845

23. yUMP synthetase, EC 4.2.1.70
   alpha-D-Ribose 5-phosphate + uracil ⇌ Water + Pseudouridine 5-phosphate  (cytosol)
   Genes: (BD80_RS09755 and BD80_RS05515) or (BD80_RS14740 and BD80_RS17125 and BD80_RS12685 and BD80_RS08040 and BD80_RS12385 and BD80_RS20600)
   MetaNetX MNXR70083

Genes: 766143.3.4852_5.peg, 766143.3.210_4.peg, 766143.3.211_1.peg, 766143.3.3424_19.peg, 766143.3.2700_7.peg, 766143.3.2350_6.peg, 766143.3.1725_14.peg, 766143.3.4663_13.peg, BD80_RS11870, BD80_RS09755, BD80_RS05515, BD80_RS14740, BD80_RS17125, BD80_RS12685, BD80_RS08040, BD80_RS12385, BD80_RS20600